Transport, extracellular in Bradyrhizobium oligotrophicum S58
Subsystem of KBase model GCF_000344805.1, a genome-scale metabolic model of Bradyrhizobium oligotrophicum S58. It holds 3 reactions and 3 genes.
The model file names no subsystems; reactions are grouped by the subsystem or pathway that their identifiers have in BiGG, VMH, KEGG or MetaCyc, so a group may be only a fragment of its pathway.

1. calcium transport in/out via proton antiporter, EC 2.A.19.-.-
   Ca2+ [cytosol] + H+ [extracellular space] <-> Ca2+ [extracellular space] + H+ [cytosol]
   Genes: S58_RS06465

2. L-lactate reversible transport via proton symport
   H+ [extracellular space] + L-Lactate [extracellular space] <-> H+ [cytosol] + L-Lactate [cytosol]
   Genes: S58_RS30880

3. phosphate transport in/out via three Na+ symporter, EC 2.A.58.-.-
   Phosphate [extracellular space] + 3 Na+ [extracellular space] <-> Phosphate [cytosol] + 3 Na+ [cytosol]
   Genes: S58_RS19350

Genes: S58_RS06465, S58_RS30880, S58_RS19350